SRR9205925.asm1 (Gibbons-Lab/2021_microbiome_course_data): Aromatic Compound degradation
Organism: an organism or community that the file does not name
7 reactions and 4 genes.
The model file names no subsystems; reactions are grouped by the subsystem or pathway that their identifiers have in BiGG, VMH, KEGG or MetaCyc, so a group may be only a fragment of its pathway.

1. Benzoate CoA ligase (BCOALIG), EC 6.2.1.25
   ATP + Benzoate + Coenzyme A + 4 H+ -> AMP + Benzoyl-CoA + Diphosphate  (cytosol)
   Genes: k141_31_35

2. Benzoylsuccinyl-CoA thiolase (BSCT)
   Coenzyme A + 4 H+ + O-Succinylbenzoyl-CoA <-> Benzoyl-CoA + Succinyl-CoA  (cytosol)

3. Succinyl:benzoate CoA transferase (SUCBZT1)
   Benzoate + 4 H+ + Succinyl-CoA <-> Benzoyl-CoA + Succinate  (cytosol)
   Genes: k141_18_34

4. Succinyl:4-hydroxybenzoate CoA transferase (SUCBZT2)
   4-Hydroxybenzoate + Succinyl-CoA <-> 4 hydroxybenoyl CoA + Succinate  (cytosol)
   Genes: k141_18_34

5. 4-hydroxybenzoate--coenzyme A ligase (BCOALIG2), EC 6.2.1.27
   4-Hydroxybenzoate + ATP + Coenzyme A -> 4 hydroxybenoyl CoA + AMP + Diphosphate  (cytosol)
   Genes: k141_31_35

6. Benzylsuccinate synthase (BZSS), EC 4.1.99.11
   Fumarate + Toluene <-> Benzylsuccinate  (cytosol)
   Genes: k141_30_18

7. 2-[hydroxy(phenyl)methyl]-succinyl-CoA dehydrogenase (HMPSCD)
   (Hydroxymethylphenyl)succinyl-CoA + Nicotinamide adenine dinucleotide <-> H+ + Nicotinamide adenine dinucleotide - reduced + O-Succinylbenzoyl-CoA  (cytosol)
   Genes: k141_38_25